iMK_draft06 (jdtibochab/sensitivityAnalysis): Alanine and aspartate metabolism
Organism: an organism or community that the file does not name
3 reactions and 7 genes.
The model file names no subsystems; reactions are grouped by the subsystem or pathway that their identifiers have in BiGG, VMH, KEGG or MetaCyc, so a group may be only a fragment of its pathway.

1. Alanine---tRNA ligase (ALATL), EC 6.1.1.7
   ATP C10H12N5O13P3 + L-Alanine + TRNA(Ala) -> AMP C10H12N5O7P + Diphosphate + L-Alanyl-tRNA(Ala)  (mitochondria)
   Genes: CylT007626-RA or CylT010947-RA or CylT012518-RA or CylT012999-RA or CylT027777-RA or CylT029341-RA

2. L-aspartate oxidase (ASPO1), EC 1.4.3.16, 1.4.3.2
   H2O + L-Aspartate + O2 -> Ammonium + Hydrogen peroxide + Oxaloacetate  (cytosol)
   Genes: CylT013397-RA

3. L-aspartate oxidase, mitochondria (ASPOm), EC 1.4.3.16, 1.4.3.2
   H2O + L-Aspartate + O2 -> Ammonium + Hydrogen peroxide + Oxaloacetate  (mitochondria)
   Genes: CylT013397-RA

Genes: CylT007626-RA, CylT010947-RA, CylT012518-RA, CylT012999-RA, CylT027777-RA, CylT029341-RA, CylT013397-RA